Pyrimidine synthesis in Streptococcus sanguinis SK678
Subsystem of AGORA2 Streptococcus sanguinis SK678, a genome-scale metabolic model of Streptococcus sanguinis SK678, version 2.01. It holds 22 reactions and 17 genes.

1. Carbamoyl-Phosphate Synthase (Glutamine-Hydrolysing), EC 6.3.5.5
   2 ATP + L-glutamine + H2O + Bicarbonate -> 2 ADP + Carbamoyl phosphate + L-glutamate + 2 H+ + phosphate  (cytosol)
   Genes: 888819.3.1392_1.peg or 888819.3.1393_4.peg

2. aspartate carbamoyltransferase, EC 2.1.3.2
   L-aspartate + Carbamoyl phosphate -> N-Carbamoyl-L-aspartate + H+ + phosphate  (cytosol)
   Genes: 888819.3.1394_5.peg

3. Dihydroorotase, EC 3.5.2.3
   (S)-dihydroorotate + H2O <-> N-Carbamoyl-L-aspartate + H+  (cytosol)
   Genes: 888819.3.1312_6.peg

4. CTP Synthase (Glutamine), EC 6.3.4.2
   ATP + L-glutamine + H2O + UTP -> ADP + CTP + L-glutamate + 2 H+ + phosphate  (cytosol)
   Genes: 888819.3.515_19.peg

5. Fumarate dependent DHORD, EC 1.3.98.1
   (S)-dihydroorotate + Fumarate -> Orotate + Succinate  (cytosol)
   Genes: 888819.3.2024_9.peg

6. Orotidine-5-phosphate pyrophosphate phosphoribosyltransferase, EC 2.4.2.10
   Orotate + 5-Phospho-alpha-D-ribose 1-diphosphate -> Orotidine 5-phosphate + Diphosphate  (cytosol)
   Genes: 888819.3.1317_13.peg

7. Orotidine-5-Phosphate Decarboxylase, EC 4.1.1.23
   H+ + Orotidine 5-phosphate -> CO2 + UMP  (cytosol)
   Genes: 888819.3.1318_14.peg

8. Uridine Kinase (ATP:Uridine), EC 2.7.1.213, 2.7.1.48
   ATP + Uridine -> ADP + H+ + UMP  (cytosol)
   Genes: HMPREF9392_RS05640 or udk

9. cytidine kinase (dCTP:Cytidine), EC 2.7.1.48
   Cytidine + dCTP -> CMP + dCDP + H+  (cytosol)
   Genes: HMPREF9392_RS05640

10. cytidine kinase (dUTP:Cytidine), EC 2.7.1.48
   Cytidine + dUTP -> CMP + dUDP + H+  (cytosol)
   Genes: HMPREF9392_RS05640

11. cytidine kinase (dATP:Cytidine), EC 2.7.1.48
   Cytidine + dATP -> CMP + dADP + H+  (cytosol)
   Genes: HMPREF9392_RS05640

12. cytidine kinase (dGTP:Cytidine), EC 2.7.1.48
   Cytidine + dGTP -> CMP + dGDP + H+  (cytosol)
   Genes: HMPREF9392_RS05640

13. cytidine kinase (dTTP:Cytidine), EC 2.7.1.48
   Cytidine + dTTP -> CMP + dTDP + H+  (cytosol)
   Genes: HMPREF9392_RS05640

14. uridine kinase (GTP:Uridine), EC 2.7.1.48
   GTP + Uridine -> GDP + H+ + UMP  (cytosol)
   Genes: HMPREF9392_RS05640 or udk

15. uridine kinase (ITP:Uridine), EC 2.7.1.48
   ITP(3-) + Uridine -> H+ + IDP(3-) + UMP  (cytosol)
   Genes: HMPREF9392_RS05640 or udk

16. uridine kinase (UTP:Uridine), EC 2.7.1.48
   Uridine + UTP -> H+ + UDP + UMP  (cytosol)
   Genes: HMPREF9392_RS05640

17. uridine kinase (dCTP:Uridine), EC 2.7.1.48
   dCTP + Uridine -> dCDP + H+ + UMP  (cytosol)
   Genes: HMPREF9392_RS05640

18. uridine kinase (dUTP:Uridine), EC 2.7.1.48
   dUTP + Uridine -> dUDP + H+ + UMP  (cytosol)
   Genes: HMPREF9392_RS05640

19. uridine kinase (dATP:Uridine), EC 2.7.1.48
   dATP + Uridine -> dADP + H+ + UMP  (cytosol)
   Genes: HMPREF9392_RS05640

20. uridine kinase (dGTP:Uridine), EC 2.7.1.48
   dGTP + Uridine -> dGDP + H+ + UMP  (cytosol)
   Genes: HMPREF9392_RS05640

21. uridine kinase (dTTP:Uridine), EC 2.7.1.48
   dTTP + Uridine -> dTDP + H+ + UMP  (cytosol)
   Genes: HMPREF9392_RS05640

22. yUMP synthetase, EC 4.2.1.70
   alpha-D-Ribose 5-phosphate + uracil <-> H2O + Pseudouridine 5-phosphate  (cytosol)
   Genes: (HMPREF9392_RS08390 and HMPREF9392_RS05790) or (unknown gene and HMPREF9392_RS05185 and unknown gene and (HMPREF9392_RS02060 or DQM63_RS08490) and (HMPREF9392_RS08725 or HMPREF9392_RS07155) and unknown gene)

Genes: 888819.3.1394_5.peg, 888819.3.1392_1.peg, 888819.3.1393_4.peg, 888819.3.515_19.peg, 888819.3.2024_9.peg, 888819.3.1312_6.peg, 888819.3.1318_14.peg, 888819.3.1317_13.peg, HMPREF9392_RS05640, udk, HMPREF9392_RS08390, HMPREF9392_RS05790, HMPREF9392_RS05185, HMPREF9392_RS02060, DQM63_RS08490, HMPREF9392_RS08725, HMPREF9392_RS07155